Methane metabolism - Mesoplasma florum L1
KEGG pathway mfl00680
Organism: Mesoplasma florum L1 (Prokaryotes > Bacteria > Mycoplasmatota > Mesoplasma)
Projected from a reference pathway through KEGG orthologs, so not all of it need apply to this organism.
Class: Metabolism > Energy metabolism

Formaldehyde assimilation, ribulose monophosphate pathway (module M00345, partly present):
1) D-Ribulose 5-phosphate + Formaldehyde => D-arabino-Hex-3-ulose 6-phosphate. Reaction R05338. No gene is listed for this step.
2) D-arabino-Hex-3-ulose 6-phosphate => D-Fructose 6-phosphate. Reaction R05339. No gene is listed for this step.
3) D-Fructose 6-phosphate => D-Fructose 1,6-bisphosphate. ATP + D-Fructose 6-phosphate <=> ADP + D-Fructose 1,6-bisphosphate (R00756, EC 2.7.1.11). Catalysed by 6-phosphofructokinase 1: Mfl174.
4) D-Fructose 1,6-bisphosphate <=> D-Glyceraldehyde 3-phosphate. D-Fructose 1,6-bisphosphate <=> Glycerone phosphate + D-Glyceraldehyde 3-phosphate (R01068, EC 4.1.2.13). Catalysed by fructose-bisphosphate aldolase, class II: Mfl644.

Further reactions:
Glycine => L-Serine. 5,10-Methylenetetrahydrofolate + Glycine + H2O <=> Tetrahydrofolate + L-Serine (R00945, EC 2.1.2.1). Catalysed by glycine hydroxymethyltransferase: Mfl106.
2-Phospho-D-glycerate <=> Phosphoenolpyruvate. 2-Phospho-D-glycerate <=> Phosphoenolpyruvate + H2O (R00658, EC 4.2.1.11). Catalysed by enolase 1/2/3: Mfl468.
Acetate <=> Acetyl phosphate. ATP + Acetate <=> ADP + Acetyl phosphate (R00315, EC 2.7.2.1). Catalysed by acetate kinase: Mfl044.
Acetyl phosphate <=> Acetyl-CoA. Acetyl-CoA + Orthophosphate <=> CoA + Acetyl phosphate (R00230, EC 2.3.1.8). Catalysed by phosphate acetyltransferase: Mfl043.
L-Serine => 5,10-Methylenetetrahydromethanopterin. L-Serine + 5,6,7,8-Tetrahydromethanopterin <=> 5,10-Methylenetetrahydromethanopterin + Glycine + H2O (R09099, EC 2.1.2.1). Catalysed by glycine hydroxymethyltransferase: Mfl106.
2-Phospho-D-glycerate <=> 3-Phospho-D-glycerate (R01518, EC 5.4.2.12). Catalysed by 2,3-bisphosphoglycerate-independent phosphoglycerate mutase: Mfl502.
